One subsystem of AGORA2 Escherichia coli KTE34, a genome-scale metabolic model of Escherichia coli KTE34, version 2.01: 1152 reactions (part 5 of 6).

- D-Mannitol [extracellular space] <=> D-Mannitol [periplasm]. D-Mannitol diffusion extracellular to periplasm, no gene assigned.
- D-Mannitol [periplasm] + Phosphoenolpyruvate [cytosol] => D-Mannitol 1-phosphate [cytosol] + Pyruvate [cytosol]. mannitol transport via PEP:Pyr PTS, periplasmatic, no gene assigned.
- 3-(n-Morpholino)Propanesulfonic Acid [extracellular space] <=> 3-(n-Morpholino)Propanesulfonic Acid [periplasm]. 3-(n-Morpholino)Propanesulfonic Acid diffusion extracellular to periplasm, no gene assigned.
- ATP [cytosol] + H2O [cytosol] + 3-(n-Morpholino)Propanesulfonic Acid [periplasm] => ADP [cytosol] + H+ [cytosol] + 3-(n-Morpholino)Propanesulfonic Acid [cytosol] + phosphate [cytosol]. MOPS transport via ABC system, periplasmatic, no gene assigned.
- Menaquinone 7 [cytosol] => Menaquinone 7 [periplasm]. Menaquinone 7 secretion, periplasmatic, no gene assigned.
- Menaquinone 7 [extracellular space] <=> Menaquinone 7 [periplasm]. Menaquinone 7 diffusion extracellular to periplasm, no gene assigned.
- Morphine 3-Glucuronide [extracellular space] <=> Morphine 3-Glucuronide [periplasm]. Morphine 3-Glucuronide diffusion extracellular to periplasm, no gene assigned.
- H+ [periplasm] + Morphine 3-Glucuronide [periplasm] => H+ [cytosol] + Morphine 3-Glucuronide [cytosol]. Glucuronate transport in via proton symport Morphine 3-Glucuronide, periplasmatic, no gene assigned.
- Morphine 6-Glucuronide [extracellular space] <=> Morphine 6-Glucuronide [periplasm]. Morphine 6-Glucuronide diffusion extracellular to periplasm, no gene assigned.
- H+ [periplasm] + Morphine 6-Glucuronide [periplasm] => H+ [cytosol] + Morphine 6-Glucuronide [cytosol]. Glucuronate transport in via proton symport Morphine 6-Glucuronide, periplasmatic, no gene assigned.
- Morphine [cytosol] => Morphine [periplasm]. beta-glucuronidase reaction product export Morphine, periplasmatic, no gene assigned.
- Morphine [extracellular space] <=> Morphine [periplasm]. Morphine diffusion extracellular to periplasm, no gene assigned.
- methanesulfonate [extracellular space] <=> methanesulfonate [periplasm]. methanesulfonate diffusion extracellular to periplasm, no gene assigned.
- ATP [cytosol] + H2O [cytosol] + methanesulfonate [periplasm] => ADP [cytosol] + H+ [cytosol] + methanesulfonate [cytosol] + phosphate [cytosol]. methanesulfonate transport via ABC system (periplasm), periplasmatic, no gene assigned.
- 5-Methyltetrahydrofolate [cytosol] => 5-Methyltetrahydrofolate [periplasm]. Transport of Thf, Extracellular , periplasmatic, no gene assigned.
- Metronidazole Beta-D-Glucuronide [extracellular space] <=> Metronidazole Beta-D-Glucuronide [periplasm]. Metronidazole Beta-D-Glucuronide diffusion extracellular to periplasm, no gene assigned.
- H+ [periplasm] + Metronidazole Beta-D-Glucuronide [periplasm] => H+ [cytosol] + Metronidazole Beta-D-Glucuronide [cytosol]. Glucuronate transport in via proton symport Metronidazole Beta-D-Glucuronide, periplasmatic, no gene assigned.
- Metronidazole [cytosol] => Metronidazole [periplasm]. beta-glucuronidase reaction product export Metronidazole, periplasmatic, no gene assigned.
- Metronidazole [extracellular space] <=> Metronidazole [periplasm]. Metronidazole diffusion extracellular to periplasm, no gene assigned.
- Sodium [extracellular space] <=> Sodium [periplasm]. Sodium diffusion extracellular to periplasm, no gene assigned.
- H+ [cytosol] + Nicotinate [cytosol] <=> H+ [periplasm] + Nicotinate [periplasm]. Nicotinic acid transport by proton symport reversible, periplasmatic, no gene assigned.
- Nicotinate [extracellular space] <=> Nicotinate [periplasm]. Nicotinate diffusion extracellular to periplasm, no gene assigned.
- H+ [periplasm] + Sodium [cytosol] <=> H+ [cytosol] + Sodium [periplasm]. Sodium Proton Antiporter (H:Na Is 1:1), periplasmatic, no gene assigned.
- H+ [cytosol] + Nicotinamide [cytosol] <=> H+ [periplasm] + Nicotinamide [periplasm]. Nicotinamide transport by proton symport reversible, periplasmatic, no gene assigned.
- Nicotinamide [extracellular space] <=> Nicotinamide [periplasm]. Nicotinamide diffusion extracellular to periplasm, no gene assigned.
- Nitrosochloramphenicol [extracellular space] <=> Nitrosochloramphenicol [periplasm]. Nitrosochloramphenicol diffusion extracellular to periplasm, no gene assigned.
- Ammonium [periplasm] <=> Ammonium [cytosol]. Transport of Ammonium ion, periplasmatic, no gene assigned.
- Ammonium [extracellular space] <=> Ammonium [periplasm]. Ammonium diffusion extracellular to periplasm, no gene assigned.
- NMN [extracellular space] <=> NMN [periplasm]. NMN diffusion extracellular to periplasm, no gene assigned.
- NMN [periplasm] => NMN [cytosol]. NMN permease, periplasmatic, no gene assigned.
- Nitrite [extracellular space] <=> Nitrite [periplasm]. Nitrite diffusion extracellular to periplasm, no gene assigned.
- H+ [periplasm] + Nitrite [periplasm] => H+ [cytosol] + Nitrite [cytosol]. nitrite transport in via proton symport, irreversible, periplasmatic, no gene assigned.
- Nitrite [cytosol] + Nitrate [periplasm] => Nitrite [periplasm] + Nitrate [cytosol]. nitrate transport in via nitrite antiport, periplasmatic, no gene assigned.
- Nitrate [extracellular space] <=> Nitrate [periplasm]. Nitrate diffusion extracellular to periplasm, no gene assigned.
- ATP [cytosol] + H2O [cytosol] + Nitrate [periplasm] => ADP [cytosol] + H+ [cytosol] + Nitrate [cytosol] + phosphate [cytosol]. nitrate transport via ABC system, periplasmatic (EC 3.6.3.26), no gene assigned.
- Nisoldipine (M5) Glucuronide [extracellular space] <=> Nisoldipine (M5) Glucuronide [periplasm]. Nisoldipine (M5) Glucuronide diffusion extracellular to periplasm, no gene assigned.
- H+ [periplasm] + Nisoldipine (M5) Glucuronide [periplasm] => H+ [cytosol] + Nisoldipine (M5) Glucuronide [cytosol]. Glucuronate transport in via proton symport Nisoldipine (M5) Glucuronide, periplasmatic, no gene assigned.
- Nisoldipine (M5) [cytosol] => Nisoldipine (M5) [periplasm]. beta-glucuronidase reaction product export Nisoldipine (M5), periplasmatic, no gene assigned.
- Nisoldipine (M5) [extracellular space] <=> Nisoldipine (M5) [periplasm]. Nisoldipine (M5) diffusion extracellular to periplasm, no gene assigned.
- Norverapamil Glucuronide [extracellular space] <=> Norverapamil Glucuronide [periplasm]. Norverapamil Glucuronide diffusion extracellular to periplasm, no gene assigned.
- H+ [periplasm] + Norverapamil Glucuronide [periplasm] => H+ [cytosol] + Norverapamil Glucuronide [cytosol]. Glucuronate transport in via proton symport Norverapamil Glucuronide, periplasmatic, no gene assigned.
- Norverapamil [extracellular space] <=> Norverapamil [periplasm]. Norverapamil diffusion extracellular to periplasm, no gene assigned.
- Nitrazepam, Benzalin, Neozepam [extracellular space] <=> Nitrazepam, Benzalin, Neozepam [periplasm]. Nitrazepam, Benzalin, Neozepam diffusion extracellular to periplasm, no gene assigned.
- N-Hydroxylated Phenacetin Glucuronide [extracellular space] <=> N-Hydroxylated Phenacetin Glucuronide [periplasm]. N-Hydroxylated Phenacetin Glucuronide diffusion extracellular to periplasm, no gene assigned.
- N-Hydroxylated Phenacetin Glucuronide [periplasm] + H+ [periplasm] => N-Hydroxylated Phenacetin Glucuronide [cytosol] + H+ [cytosol]. Glucuronate transport in via proton symport N-Hydroxylated Phenacetin Glucuronide, periplasmatic, no gene assigned.
- N-Hydroxylated Phenacetin [cytosol] => N-Hydroxylated Phenacetin [periplasm]. beta-glucuronidase reaction product export N-Hydroxylated Phenacetin, periplasmatic, no gene assigned.
- N-Hydroxylated Phenacetin [extracellular space] <=> N-Hydroxylated Phenacetin [periplasm]. N-Hydroxylated Phenacetin diffusion extracellular to periplasm, no gene assigned.
- O2 [periplasm] => O2 [cytosol]. O2 transport in via diffusion, periplasmatic, no gene assigned.
- O2 [extracellular space] <=> O2 [periplasm]. O2 diffusion extracellular to periplasm, no gene assigned.
- octadecanoate (n-C18:0) [extracellular space] <=> octadecanoate (n-C18:0) [periplasm]. octadecanoate (n-C18:0) diffusion extracellular to periplasm, no gene assigned.
- H+ [periplasm] + octadecanoate (n-C18:0) [periplasm] => H+ [cytosol] + octadecanoate (n-C18:0) [cytosol]. Octadecanoate transport via proton symport, periplasmatic, no gene assigned.
- O-Desmethylepigalantamine Glucuronide [extracellular space] <=> O-Desmethylepigalantamine Glucuronide [periplasm]. O-Desmethylepigalantamine Glucuronide diffusion extracellular to periplasm, no gene assigned.
- H+ [periplasm] + O-Desmethylepigalantamine Glucuronide [periplasm] => H+ [cytosol] + O-Desmethylepigalantamine Glucuronide [cytosol]. Glucuronate transport in via proton symport O-Desmethylepigalantamine Glucuronide, periplasmatic, no gene assigned.
- O-Desmethylepigalantamine [cytosol] => O-Desmethylepigalantamine [periplasm]. beta-glucuronidase reaction product export O-Desmethylepigalantamine, periplasmatic, no gene assigned.
- O-Desmethylepigalantamine [extracellular space] <=> O-Desmethylepigalantamine [periplasm]. O-Desmethylepigalantamine diffusion extracellular to periplasm, no gene assigned.
- O-Desmethylgalantamine Glucuronide [extracellular space] <=> O-Desmethylgalantamine Glucuronide [periplasm]. O-Desmethylgalantamine Glucuronide diffusion extracellular to periplasm, no gene assigned.
- H+ [periplasm] + O-Desmethylgalantamine Glucuronide [periplasm] => H+ [cytosol] + O-Desmethylgalantamine Glucuronide [cytosol]. Glucuronate transport in via proton symport O-Desmethylgalantamine Glucuronide, periplasmatic, no gene assigned.
- O-Desmethylgalantamine [cytosol] => O-Desmethylgalantamine [periplasm]. beta-glucuronidase reaction product export O-Desmethylgalantamine, periplasmatic, no gene assigned.
- O-Desmethylgalantamine [extracellular space] <=> O-Desmethylgalantamine [periplasm]. O-Desmethylgalantamine diffusion extracellular to periplasm, no gene assigned.
- Etravarine Monohydroxylated Glucuronide (M7) [extracellular space] <=> Etravarine Monohydroxylated Glucuronide (M7) [periplasm]. Etravarine Monohydroxylated Glucuronide (M7) diffusion extracellular to periplasm, no gene assigned.
- H+ [periplasm] + Etravarine Monohydroxylated Glucuronide (M7) [periplasm] => H+ [cytosol] + Etravarine Monohydroxylated Glucuronide (M7) [cytosol]. Glucuronate transport in via proton symport Etravarine Monohydroxylated Glucuronide (M7), periplasmatic, no gene assigned.
- Etravarine Monohydroxylated (M1, M2, M3) [cytosol] => Etravarine Monohydroxylated (M1, M2, M3) [periplasm]. beta-glucuronidase reaction product export Etravarine Monohydroxylated (M1  M2  M3), periplasmatic, no gene assigned.
- Etravarine Monohydroxylated (M1, M2, M3) [extracellular space] <=> Etravarine Monohydroxylated (M1, M2, M3) [periplasm]. Etravarine Monohydroxylated (M1, M2, M3) diffusion extracellular to periplasm, no gene assigned.
- Phenobarbital O-Glucuronide [extracellular space] <=> Phenobarbital O-Glucuronide [periplasm]. Phenobarbital O-Glucuronide diffusion extracellular to periplasm, no gene assigned.
- H+ [periplasm] + Phenobarbital O-Glucuronide [periplasm] => H+ [cytosol] + Phenobarbital O-Glucuronide [cytosol]. Glucuronate transport in via proton symport Phenobarbital O-Glucuronide, periplasmatic, no gene assigned.
- P-Hydroxyphenobarbital [cytosol] => P-Hydroxyphenobarbital [periplasm]. beta-glucuronidase reaction product export P-Hydroxyphenobarbital, periplasmatic, no gene assigned.
- P-Hydroxyphenobarbital [extracellular space] <=> P-Hydroxyphenobarbital [periplasm]. P-Hydroxyphenobarbital diffusion extracellular to periplasm, no gene assigned.
- oxalate(2-) [cytosol] => oxalate(2-) [periplasm]. Oxalate secretion by diffusion, periplasmatic, no gene assigned.
- oxalate(2-) [extracellular space] <=> oxalate(2-) [periplasm]. oxalate(2-) diffusion extracellular to periplasm, no gene assigned.
- phenylacetate [extracellular space] <=> phenylacetate [periplasm]. phenylacetate diffusion extracellular to periplasm, no gene assigned.
- H+ [periplasm] + phenylacetate [periplasm] <=> H+ [cytosol] + phenylacetate [cytosol]. phenylacetate transport in via proton symporter, periplasmatic, no gene assigned.
- Lead [extracellular space] <=> Lead [periplasm]. Lead diffusion extracellular to periplasm, no gene assigned.
- ATP [cytosol] + H2O [cytosol] + Lead [cytosol] => ADP [cytosol] + H+ [cytosol] + Lead [periplasm] + phosphate [cytosol]. Lead (Pb+2) ABC transporter, periplasmatic, no gene assigned.
- p-Cresol [extracellular space] <=> p-Cresol [periplasm]. p-Cresol diffusion extracellular to periplasm, no gene assigned.
- H+ [periplasm] + p-Cresol [periplasm] <=> H+ [cytosol] + p-Cresol [cytosol]. p-cresol transport via proton symport, periplasmatic, no gene assigned.
- Protoheme [extracellular space] <=> Protoheme [periplasm]. Protoheme diffusion extracellular to periplasm, no gene assigned.
- ATP [cytosol] + H2O [cytosol] + Protoheme [periplasm] => ADP [cytosol] + H+ [cytosol] + Protoheme [cytosol] + phosphate [cytosol]. Heme transport via ABC system, periplasmatic, no gene assigned.
- L-phenylalanine [extracellular space] <=> L-phenylalanine [periplasm]. L-phenylalanine diffusion extracellular to periplasm, no gene assigned.
- H+ [periplasm] + L-phenylalanine [periplasm] => H+ [cytosol] + L-phenylalanine [cytosol]. L-phenylalanine transport via proton symport, periplasmatic, no gene assigned.
- L-phenylalanine [periplasm] <=> L-phenylalanine [cytosol]. Transport of L-Phenylalanine  via Diffusion, periplasmatic, no gene assigned.
- 3-(3-Hydroxyphenyl)Propionate Glucuronide [extracellular space] <=> 3-(3-Hydroxyphenyl)Propionate Glucuronide [periplasm]. 3-(3-Hydroxyphenyl)Propionate Glucuronide diffusion extracellular to periplasm, no gene assigned.
- H+ [periplasm] + 3-(3-Hydroxyphenyl)Propionate Glucuronide [periplasm] => H+ [cytosol] + 3-(3-Hydroxyphenyl)Propionate Glucuronide [cytosol]. Glucuronate transport in via proton symport 3-(3-Hydroxyphenyl)Propionate Glucuronide, periplasmatic, no gene assigned.
- p-hydroxyphenylpropionic acid [cytosol] => p-hydroxyphenylpropionic acid [periplasm]. beta-glucuronidase reaction product export 3-(3-hydroxyphenyl)propionate, periplasmatic, no gene assigned.
- p-hydroxyphenylpropionic acid [extracellular space] <=> p-hydroxyphenylpropionic acid [periplasm]. p-hydroxyphenylpropionic acid diffusion extracellular to periplasm, no gene assigned.
- Phenacetin Glucuronide [extracellular space] <=> Phenacetin Glucuronide [periplasm]. Phenacetin Glucuronide diffusion extracellular to periplasm, no gene assigned.
- H+ [periplasm] + Phenacetin Glucuronide [periplasm] => H+ [cytosol] + Phenacetin Glucuronide [cytosol]. Glucuronate transport in via proton symport Phenacetin Glucuronide, periplasmatic, no gene assigned.
- Pimelate [extracellular space] <=> Pimelate [periplasm]. Pimelate diffusion extracellular to periplasm, no gene assigned.
- Pimelate [periplasm] <=> Pimelate [cytosol]. pimelate transport via diffusion, reversible, periplasmatic, no gene assigned.
- ATP [cytosol] + H2O [cytosol] + phosphate [periplasm] => ADP [cytosol] + H+ [cytosol] + 2 phosphate [cytosol]. phosphate transport via ABC system, periplasmatic, no gene assigned.
- H+ [periplasm] + phosphate [periplasm] => H+ [cytosol] + phosphate [cytosol]. PIt6b irreversible, periplasmatic, no gene assigned.
- 3 Sodium [periplasm] + phosphate [periplasm] => 3 Sodium [cytosol] + phosphate [cytosol]. PIt7ir, periplasmatic, no gene assigned.
- phosphate [extracellular space] <=> phosphate [periplasm]. hydrogenphosphate diffusion extracellular to periplasm, no gene assigned.
- (R)-Pantothenate [extracellular space] <=> (R)-Pantothenate [periplasm]. (R)-Pantothenate diffusion extracellular to periplasm, no gene assigned.
- Sodium [periplasm] + (R)-Pantothenate [periplasm] => Sodium [cytosol] + (R)-Pantothenate [cytosol]. Pantothenate sodium symporter, periplasmatic, no gene assigned.
- H+ [cytosol] + Propionate [cytosol] <=> H+ [periplasm] + Propionate [periplasm]. Propionate transport via proton symport reversible, periplasmatic, no gene assigned.
- Propionate [extracellular space] <=> Propionate [periplasm]. propionate diffusion extracellular to periplasm, no gene assigned.
- Diphosphate [cytosol] => Diphosphate [periplasm]. Diphosphate exporter, periplasmatic, no gene assigned.
- Diphosphate [extracellular space] <=> Diphosphate [periplasm]. Diphosphate diffusion extracellular to periplasm, no gene assigned.
- Phenylpropanoate [extracellular space] <=> Phenylpropanoate [periplasm]. Phenylpropanoate diffusion extracellular to periplasm, no gene assigned.
- H+ [periplasm] + Phenylpropanoate [periplasm] <=> H+ [cytosol] + Phenylpropanoate [cytosol]. 3-phenylpropionate transport via proton symport, reversible, periplasmatic, no gene assigned.
- Probenecid Acyl Beta-D-Glucuronide [extracellular space] <=> Probenecid Acyl Beta-D-Glucuronide [periplasm]. Probenecid Acyl Beta-D-Glucuronide diffusion extracellular to periplasm, no gene assigned.
- H+ [periplasm] + Probenecid Acyl Beta-D-Glucuronide [periplasm] => H+ [cytosol] + Probenecid Acyl Beta-D-Glucuronide [cytosol]. Glucuronate transport in via proton symport Probenecid Acyl Beta-D-Glucuronide, periplasmatic, no gene assigned.
- Probenecid [cytosol] => Probenecid [periplasm]. beta-glucuronidase reaction product export Probenecid, periplasmatic, no gene assigned.
- Probenecid [extracellular space] <=> Probenecid [periplasm]. Probenecid diffusion extracellular to periplasm, no gene assigned.
- Prontosil Glucuronide [extracellular space] <=> Prontosil Glucuronide [periplasm]. Prontosil Glucuronide diffusion extracellular to periplasm, no gene assigned.
- H+ [periplasm] + Prontosil Glucuronide [periplasm] => H+ [cytosol] + Prontosil Glucuronide [cytosol]. Glucuronate transport in via proton symport Prontosil Glucuronide, periplasmatic, no gene assigned.
- Prontosil [cytosol] => Prontosil [periplasm]. beta-glucuronidase reaction product export Prontosil, periplasmatic, no gene assigned.
- Prontosil [extracellular space] <=> Prontosil [periplasm]. Prontosil diffusion extracellular to periplasm, no gene assigned.
- Propranolol Glucuronide [extracellular space] <=> Propranolol Glucuronide [periplasm]. Propranolol Glucuronide diffusion extracellular to periplasm, no gene assigned.
- H+ [periplasm] + Propranolol Glucuronide [periplasm] => H+ [cytosol] + Propranolol Glucuronide [cytosol]. Glucuronate transport in via proton symport Propranolol Glucuronide, periplasmatic, no gene assigned.
- Propranolol [cytosol] => Propranolol [periplasm]. beta-glucuronidase reaction product export Propranolol, periplasmatic, no gene assigned.
- Propranolol [extracellular space] <=> Propranolol [periplasm]. Propranolol diffusion extracellular to periplasm, no gene assigned.
- L-proline [extracellular space] <=> L-proline [periplasm]. L-proline diffusion extracellular to periplasm, no gene assigned.
- L-proline [periplasm] <=> L-proline [cytosol]. Transport of Proline via Pat4, periplasmatic, no gene assigned.
- ATP [cytosol] + H2O [cytosol] + L-proline [periplasm] => ADP [cytosol] + H+ [cytosol] + phosphate [cytosol] + L-proline [cytosol]. L-proline transport via ABC system, periplasmatic, no gene assigned.
- H+ [periplasm] + L-proline [periplasm] => H+ [cytosol] + L-proline [cytosol]. L proline transport in via proton symport, periplasmatic, no gene assigned.
- Sodium [periplasm] + L-proline [periplasm] => Sodium [cytosol] + L-proline [cytosol]. Na+/Proline-L Symporter, periplasmatic, no gene assigned.
- Paroxetine Mii Glucuronide [extracellular space] <=> Paroxetine Mii Glucuronide [periplasm]. Paroxetine Mii Glucuronide diffusion extracellular to periplasm, no gene assigned.
- H+ [periplasm] + Paroxetine Mii Glucuronide [periplasm] => H+ [cytosol] + Paroxetine Mii Glucuronide [cytosol]. Glucuronate transport in via proton symport Paroxetine Mii Glucuronide, periplasmatic, no gene assigned.
- Paroxetine Mii [cytosol] => Paroxetine Mii [periplasm]. beta-glucuronidase reaction product export Paroxetine Mii, periplasmatic, no gene assigned.
- Paroxetine Mii [extracellular space] <=> Paroxetine Mii [periplasm]. Paroxetine Mii diffusion extracellular to periplasm, no gene assigned.
- Paroxetine Mi Glucuronide [extracellular space] <=> Paroxetine Mi Glucuronide [periplasm]. Paroxetine Mi Glucuronide diffusion extracellular to periplasm, no gene assigned.
- H+ [periplasm] + Paroxetine Mi Glucuronide [periplasm] => H+ [cytosol] + Paroxetine Mi Glucuronide [cytosol]. Glucuronate transport in via proton symport Paroxetine Mi Glucuronide, periplasmatic, no gene assigned.
- Paroxetine Mi [cytosol] => Paroxetine Mi [periplasm]. beta-glucuronidase reaction product export Paroxetine Mi, periplasmatic, no gene assigned.
- Paroxetine Mi [extracellular space] <=> Paroxetine Mi [periplasm]. Paroxetine Mi diffusion extracellular to periplasm, no gene assigned.
- pitavastatin-glucuronide [extracellular space] <=> pitavastatin-glucuronide [periplasm]. pitavastatin-glucuronide diffusion extracellular to periplasm, no gene assigned.
- H+ [periplasm] + pitavastatin-glucuronide [periplasm] => H+ [cytosol] + pitavastatin-glucuronide [cytosol]. Glucuronate transport in via proton symport pitavastatin-glucuronide, periplasmatic, no gene assigned.
- pitavastatin [cytosol] => pitavastatin [periplasm]. beta-glucuronidase reaction product export pitavastatin, periplasmatic, no gene assigned.
- pitavastatin [extracellular space] <=> pitavastatin [periplasm]. pitavastatin diffusion extracellular to periplasm, no gene assigned.
- pravastatin glucuronide [extracellular space] <=> pravastatin glucuronide [periplasm]. pravastatin glucuronide diffusion extracellular to periplasm, no gene assigned.
- H+ [periplasm] + pravastatin glucuronide [periplasm] => H+ [cytosol] + pravastatin glucuronide [cytosol]. Glucuronate transport in via proton symport pravastatin glucuronide, periplasmatic, no gene assigned.
- pravastatin [cytosol] => pravastatin [periplasm]. beta-glucuronidase reaction product export pravastatin, periplasmatic, no gene assigned.
- pravastatin [extracellular space] <=> pravastatin [periplasm]. pravastatin diffusion extracellular to periplasm, no gene assigned.
- Pyridoxamine [extracellular space] <=> Pyridoxamine [periplasm]. Pyridoxamine diffusion extracellular to periplasm, no gene assigned.
- ATP [cytosol] + H2O [cytosol] + Pyridoxamine [periplasm] => ADP [cytosol] + H+ [cytosol] + phosphate [cytosol] + Pyridoxamine [cytosol]. Pyridoxamine transport via ECF transporter, periplasmatic, no gene assigned.
- Pyridoxine [extracellular space] <=> Pyridoxine [periplasm]. Pyridoxine diffusion extracellular to periplasm, no gene assigned.
- ATP [cytosol] + H2O [cytosol] + Pyridoxine [periplasm] => ADP [cytosol] + H+ [cytosol] + phosphate [cytosol] + Pyridoxine [cytosol]. Pyridoxine transport via ECF transporter, periplasmatic, no gene assigned.
- Pyridoxal [extracellular space] <=> Pyridoxal [periplasm]. Pyridoxal diffusion extracellular to periplasm, no gene assigned.
- ATP [cytosol] + H2O [cytosol] + Pyridoxal [periplasm] => ADP [cytosol] + H+ [cytosol] + phosphate [cytosol] + Pyridoxal [cytosol]. Pyridoxal transport via ECF transporter, periplasmatic, no gene assigned.
- Lactam N-Glucuronide Of R406 [extracellular space] <=> Lactam N-Glucuronide Of R406 [periplasm]. Lactam N-Glucuronide Of R406 diffusion extracellular to periplasm, no gene assigned.
- H+ [periplasm] + Lactam N-Glucuronide Of R406 [periplasm] => H+ [cytosol] + Lactam N-Glucuronide Of R406 [cytosol]. Glucuronate transport in via proton symport Lactam N-Glucuronide Of R406, periplasmatic, no gene assigned.
- R406 [cytosol] => R406 [periplasm]. beta-glucuronidase reaction product export R406, periplasmatic, no gene assigned.
- R406 [extracellular space] <=> R406 [periplasm]. R406 diffusion extracellular to periplasm, no gene assigned.
- Glucuronide R529 [extracellular space] <=> Glucuronide R529 [periplasm]. Glucuronide R529 diffusion extracellular to periplasm, no gene assigned.
- H+ [periplasm] + Glucuronide R529 [periplasm] => H+ [cytosol] + Glucuronide R529 [cytosol]. Glucuronate transport in via proton symport Glucuronide R529, periplasmatic, no gene assigned.
- R529 [cytosol] => R529 [periplasm]. beta-glucuronidase reaction product export R529, periplasmatic, no gene assigned.
- R529 [extracellular space] <=> R529 [periplasm]. R529 diffusion extracellular to periplasm, no gene assigned.
- R788 (Fostamatinib) [extracellular space] <=> R788 (Fostamatinib) [periplasm]. R788 (Fostamatinib) diffusion extracellular to periplasm, no gene assigned.
- regorafenib-N-ß-glucuronide [extracellular space] <=> regorafenib-N-ß-glucuronide [periplasm]. regorafenib-N-?î?Ö-glucuronide diffusion extracellular to periplasm, no gene assigned.
- H+ [periplasm] + regorafenib-N-ß-glucuronide [periplasm] => H+ [cytosol] + regorafenib-N-ß-glucuronide [cytosol]. Glucuronate transport in via proton symport regorafenib-glucuronide, periplasmatic, no gene assigned.
- Regorafenib [cytosol] => Regorafenib [periplasm]. beta-glucuronidase reaction product export regorafenib, periplasmatic, no gene assigned.
- Regorafenib [extracellular space] <=> Regorafenib [periplasm]. Regorafenib diffusion extracellular to periplasm, no gene assigned.
- Repaglinide Acyl-Beta-D-Glucuronide [extracellular space] <=> Repaglinide Acyl-Beta-D-Glucuronide [periplasm]. Repaglinide Acyl-Beta-D-Glucuronide diffusion extracellular to periplasm, no gene assigned.
- H+ [periplasm] + Repaglinide Acyl-Beta-D-Glucuronide [periplasm] => H+ [cytosol] + Repaglinide Acyl-Beta-D-Glucuronide [cytosol]. Glucuronate transport in via proton symport Repaglinide Acyl-Beta-D-Glucuronide, periplasmatic, no gene assigned.
- Repaglinide [cytosol] => Repaglinide [periplasm]. beta-glucuronidase reaction product export Repaglinide, periplasmatic, no gene assigned.
- Repaglinide [extracellular space] <=> Repaglinide [periplasm]. Repaglinide diffusion extracellular to periplasm, no gene assigned.
- Riboflavin [extracellular space] <=> Riboflavin [periplasm]. Riboflavin diffusion extracellular to periplasm, no gene assigned.
- H+ [periplasm] + Riboflavin [periplasm] <=> H+ [cytosol] + Riboflavin [cytosol]. riboflavin transport in via proton symport reversible, periplasmatic, no gene assigned.
- D-ribose [extracellular space] <=> D-ribose [periplasm]. D-ribose diffusion extracellular to periplasm, no gene assigned.
- ATP [cytosol] + H2O [cytosol] + D-ribose [periplasm] => ADP [cytosol] + H+ [cytosol] + phosphate [cytosol] + D-ribose [cytosol]. D-ribose transport via ABC system, periplasmatic (EC 3.6.3.17), no gene assigned.
- ATP [cytosol] + H2O [cytosol] + D-ribose [cytosol] => ADP [cytosol] + H+ [cytosol] + phosphate [cytosol] + D-ribose [periplasm]. D-ribose transport out via ABC system, periplasmatic, no gene assigned.
- SKF 104557 Carbamyl Glucuronide [extracellular space] <=> SKF 104557 Carbamyl Glucuronide [periplasm]. SKF 104557 Carbamyl Glucuronide diffusion extracellular to periplasm, no gene assigned.
- H+ [periplasm] + SKF 104557 Carbamyl Glucuronide [periplasm] => H+ [cytosol] + SKF 104557 Carbamyl Glucuronide [cytosol]. Glucuronate transport in via proton symport SKF 104557 Carbamyl Glucuronide, periplasmatic, no gene assigned.
- SKF 104557 (N-Despropyl Ropinirole) [cytosol] => SKF 104557 (N-Despropyl Ropinirole) [periplasm]. beta-glucuronidase reaction product export SKF 104557  (N-Despropyl Ropinirole), periplasmatic, no gene assigned.
- SKF 104557 (N-Despropyl Ropinirole) [extracellular space] <=> SKF 104557 (N-Despropyl Ropinirole) [periplasm]. SKF 104557  (N-Despropyl Ropinirole) diffusion extracellular to periplasm, no gene assigned.
- SKF 96990 Glucuronide [extracellular space] <=> SKF 96990 Glucuronide [periplasm]. SKF 96990 Glucuronide diffusion extracellular to periplasm, no gene assigned.
- H+ [periplasm] + SKF 96990 Glucuronide [periplasm] => H+ [cytosol] + SKF 96990 Glucuronide [cytosol]. Glucuronate transport in via proton symport SKF 96990 Glucuronide, periplasmatic, no gene assigned.
- SKF 96990 [cytosol] => SKF 96990 [periplasm]. beta-glucuronidase reaction product export SKF 96990, periplasmatic, no gene assigned.
- SKF 96990 [extracellular space] <=> SKF 96990 [periplasm]. SKF 96990 diffusion extracellular to periplasm, no gene assigned.
- SKF 89124 Glucuronide [extracellular space] <=> SKF 89124 Glucuronide [periplasm]. SKF 89124 Glucuronide diffusion extracellular to periplasm, no gene assigned.
- H+ [periplasm] + SKF 89124 Glucuronide [periplasm] => H+ [cytosol] + SKF 89124 Glucuronide [cytosol]. Glucuronate transport in via proton symport SKF 89124 Glucuronide, periplasmatic, no gene assigned.
- Hydroxy Ropinirole [cytosol] => Hydroxy Ropinirole [periplasm]. beta-glucuronidase reaction product export Hydroxy Ropinirole, periplasmatic, no gene assigned.
- Hydroxy Ropinirole [extracellular space] <=> Hydroxy Ropinirole [periplasm]. Hydroxy Ropinirole diffusion extracellular to periplasm, no gene assigned.
- rosuvastatin-glucuronide [extracellular space] <=> rosuvastatin-glucuronide [periplasm]. rosuvastatin-glucuronide diffusion extracellular to periplasm, no gene assigned.
- H+ [periplasm] + rosuvastatin-glucuronide [periplasm] => H+ [cytosol] + rosuvastatin-glucuronide [cytosol]. Glucuronate transport in via proton symport rosuvastatin-glucuronide, periplasmatic, no gene assigned.
- rosuvastatin [cytosol] => rosuvastatin [periplasm]. beta-glucuronidase reaction product export rosuvastatin, periplasmatic, no gene assigned.
- rosuvastatin [extracellular space] <=> rosuvastatin [periplasm]. rosuvastatin diffusion extracellular to periplasm, no gene assigned.
- R-6-Hydroxywarfarin Glucuronate [extracellular space] <=> R-6-Hydroxywarfarin Glucuronate [periplasm]. R-6-Hydroxywarfarin Glucuronate diffusion extracellular to periplasm, no gene assigned.
- R-6-Hydroxywarfarin Glucuronate [periplasm] + H+ [periplasm] => R-6-Hydroxywarfarin Glucuronate [cytosol] + H+ [cytosol]. Glucuronate transport in via proton symport R-6-Hydroxywarfarin Glucuronate, periplasmatic, no gene assigned.
- R-6-Hydroxywarfarin [cytosol] => R-6-Hydroxywarfarin [periplasm]. beta-glucuronidase reaction product export R-6-Hydroxywarfarin, periplasmatic, no gene assigned.
- R-6-Hydroxywarfarin [extracellular space] <=> R-6-Hydroxywarfarin [periplasm]. R-6-Hydroxywarfarin diffusion extracellular to periplasm, no gene assigned.
- R-7-Hydroxy Warfarin Glucuronate [extracellular space] <=> R-7-Hydroxy Warfarin Glucuronate [periplasm]. R-7-Hydroxy Warfarin Glucuronate diffusion extracellular to periplasm, no gene assigned.
- R-7-Hydroxy Warfarin Glucuronate [periplasm] + H+ [periplasm] => R-7-Hydroxy Warfarin Glucuronate [cytosol] + H+ [cytosol]. Glucuronate transport in via proton symport R-7-Hydroxy Warfarin Glucuronate, periplasmatic, no gene assigned.
- R-7-Hydroxywarfarin [cytosol] => R-7-Hydroxywarfarin [periplasm]. beta-glucuronidase reaction product export R-7-Hydroxywarfarin, periplasmatic, no gene assigned.
- R-7-Hydroxywarfarin [extracellular space] <=> R-7-Hydroxywarfarin [periplasm]. R-7-Hydroxywarfarin diffusion extracellular to periplasm, no gene assigned.
- R-8-Hydroxywarfarin Glucuronate [extracellular space] <=> R-8-Hydroxywarfarin Glucuronate [periplasm]. R-8-Hydroxywarfarin Glucuronate diffusion extracellular to periplasm, no gene assigned.
- R-8-Hydroxywarfarin Glucuronate [periplasm] + H+ [periplasm] => R-8-Hydroxywarfarin Glucuronate [cytosol] + H+ [cytosol]. Glucuronate transport in via proton symport R-8-Hydroxywarfarin Glucuronate, periplasmatic, no gene assigned.
- R-8-Hydroxywarfarin [cytosol] => R-8-Hydroxywarfarin [periplasm]. beta-glucuronidase reaction product export R-8-Hydroxywarfarin, periplasmatic, no gene assigned.
- R-8-Hydroxywarfarin [extracellular space] <=> R-8-Hydroxywarfarin [periplasm]. R-8-Hydroxywarfarin diffusion extracellular to periplasm, no gene assigned.
- Salicin [extracellular space] <=> Salicin [periplasm]. Salicin diffusion extracellular to periplasm, no gene assigned.
- Phosphoenolpyruvate [cytosol] + Salicin [periplasm] => Pyruvate [cytosol] + Salicin 6-phosphate [cytosol]. salicin transport via PEP:Pyr PTS, periplasmatic, no gene assigned.
- D-glucitol [extracellular space] <=> D-glucitol [periplasm]. D-glucitol diffusion extracellular to periplasm, no gene assigned.
- Phosphoenolpyruvate [cytosol] + D-glucitol [periplasm] => Pyruvate [cytosol] + D-Sorbitol 6-phosphate [cytosol]. D sorbitol transport via PEPPyr PTS, periplasmatic, no gene assigned.
- Sb-611855 (Intermediate Of M3) [cytosol] => Sb-611855 (Intermediate Of M3) [periplasm]. beta-glucuronidase reaction product export Sb-611855 (Intermediate Of M3), periplasmatic, no gene assigned.
- Sb-611855 (Intermediate Of M3) [extracellular space] <=> Sb-611855 (Intermediate Of M3) [periplasm]. Sb-611855 (Intermediate Of M3) diffusion extracellular to periplasm, no gene assigned.
- Sb_Y (Intermediate Of M4) [cytosol] => Sb_Y (Intermediate Of M4) [periplasm]. beta-glucuronidase reaction product export Sb_Y (Intermediate Of M4), periplasmatic, no gene assigned.
- Sb_Y (Intermediate Of M4) [extracellular space] <=> Sb_Y (Intermediate Of M4) [periplasm]. Sb_Y (Intermediate Of M4) diffusion extracellular to periplasm, no gene assigned.
- SCH 488128 [extracellular space] <=> SCH 488128 [periplasm]. SCH 488128 diffusion extracellular to periplasm, no gene assigned.
- H+ [periplasm] + SCH 488128 [periplasm] => H+ [cytosol] + SCH 488128 [cytosol]. Glucuronate transport in via proton symport SCH 488128, periplasmatic, no gene assigned.
- SCH 57871 Glucuronide [extracellular space] <=> SCH 57871 Glucuronide [periplasm]. SCH 57871 Glucuronide diffusion extracellular to periplasm, no gene assigned.
- H+ [periplasm] + SCH 57871 Glucuronide [periplasm] => H+ [cytosol] + SCH 57871 Glucuronide [cytosol]. Glucuronate transport in via proton symport SCH 57871 Glucuronide, periplasmatic, no gene assigned.

Subsystem: Transport, periplasmatic